glucosinolate biosynthesis from hexahomomethionine in Nostoc punctiforme
Subsystem of Nostoc-punctiforme (paromita98/RECONSTRUCTION-OF-GENOME-SCALE-METABOLIC-MODEL), a genome-scale metabolic model of Nostoc punctiforme. It holds 7 reactions and 1 gene.

1. L-Cysteine hydrogen-sulfide-lyase (deaminating; pyruvate-forming), EC 4.4.1.1, 4.2.1.15
   H2O + L-Cysteine → H+ + Pyruvate + NH3 + H2S  (cytosol)
   Genes: NC_010628_1_7942964_7941672

2. L-Cystine L-Cysteine-lyase (deaminating), EC 4.4.1.1, 4.2.1.15
   H2O + L-Cystine ⇌ Pyruvate + NH3 + Thiocysteine  (cytosol)
   Genes: NC_010628_1_7942964_7941672

3. Cystathionine L-homocysteine-lyase (deaminating), EC 4.4.1.13, 4.4.1.6, 4.4.1.8
   H2O + Cystathionine → Pyruvate + NH3 + Homocysteine  (cytosol)

4. Selenocystathionine L-homocysteine-lyase (deaminating), EC 4.4.1.13, 4.4.1.6, 4.4.1.8
   H2O + Selenocystathionine → Pyruvate + NH3 + Selenohomocysteine  (cytosol)

5. S-Alkyl-L-cysteine alkylthiol-lyase (deaminating), EC 4.4.1.13, 4.4.1.6, 4.4.1.8
   H2O + H+ + S-Alkyl-L-cysteine → Pyruvate + NH3 + Alkyl thiol  (cytosol)

6. RS-CH2-CH(NH3+)COO- thiol-lyase (deaminating), EC 4.4.1.13, 4.4.1.6, 4.4.1.8
   H2O + H+ + S-Aryl-L-cysteine → Pyruvate + NH3 + RSH  (cytosol)

7. L-cystathionine L-homocysteine-lyase (deaminating; pyruvate-forming), EC 4.4.1.13, 4.4.1.6, 4.4.1.8
   H2O + (2R)-2-azaniumyl-4-{[(2R)-2-azaniumyl-2-carboxylatoethyl]sulfanyl}butanoate → Pyruvate + NH3 + Homocysteine  (cytosol)